Cardiolipin Biosynthesis CL(16:0/16:1(9Z)/16:0/14:0) (SMP0301662)

Organism: Mus musculus
Category: Metabolite Pathway / Metabolic

Summary:
Cardiolipin (CL) is an important component of the inner mitochondrial membrane where it constitutes about 20% of the total lipid composition. It is essential for the optimal function of numerous enzymes that are involved in mitochondrial energy metabolism (Wikipedia). Cardiolipin biosynthesis occurs mainly in the mitochondria, but there also exists an alternative synthesis route for CDP-diacylglycerol that takes place in the endoplasmic reticulum. This second route may supplement this pathway. All membrane-localized enzymes are coloured dark green in the image. First, dihydroxyacetone phosphate (or glycerone phosphate) from glycolysis is used by the cytosolic enzyme glycerol-3-phosphate dehydrogenase [NAD(+)] to synthesize sn-glycerol 3-phosphate. Second, the mitochondrial outer membrane enzyme glycerol-3-phosphate acyltransferase esterifies an acyl-group to the sn-1 position of sn-glycerol 3-phosphate to form 1-acyl-sn-glycerol 3-phosphate (lysophosphatidic acid or LPA). Third, the enzyme 1-acyl-sn-glycerol-3-phosphate acyltransferase converts LPA into phosphatidic acid (PA or 1,2-diacyl-sn-glycerol 3-phosphate) by esterifying an acyl-group to the sn-2 position of the glycerol backbone. PA is then transferred to the inner mitochondrial membrane to continue cardiolipin synthesis. Fourth, magnesium-dependent phosphatidate cytidylyltransferase catalyzes the conversion of PA into CDP-diacylglycerol. Fifth, CDP-diacylglycerol--glycerol-3-phosphate 3-phosphatidyltransferase synthesizes phosphatidylglycerophosphate (PGP). Sixth, phosphatidylglycerophosphatase and protein-tyrosine phosphatase dephosphorylates PGP to form phosphatidylglycerol (PG). Last, cardiolipin synthase catalyzes the synthesis of cardiolipin by transferring a phosphatidyl group from a second CDP-diacylglycerol to PG. It requires a divalent metal cation cofactor.

Reactions among these elements:
1. Dihydroxyacetone phosphate + NADH => Glycerol 3-phosphate + NAD; enzyme: Glycerol-3-phosphate dehydrogenase [NAD(+)], cytoplasmic (Gpd1)

Proteins:
Glycerol-3-phosphate dehydrogenase [NAD(+)], cytoplasmic (Gpd1, P13707); Glycerol-3-phosphate dehydrogenase [NAD(+)], cytoplasmic (Gpd1, Q5DTS5); 1-Acyl-sn-glycerol-3-phosphate acyltransferase epsilon (Agpat5, Q9D1E8); 1-acyl-sn-glycerol-3-phosphate acyltransferase epsilon (Agpat5, Q8CGN6); Phosphatidate cytidylyltransferase 2 (Cds2, Q99L43); Phosphatidate cytidylyltransferase 2 (Cds2, Q6NSU1); CDP-diacylglycerol--glycerol-3-phosphate 3-phosphatidyltransferase, mitochondrial (Pgs1, Q8BHF7); CDP-diacylglycerol--glycerol-3-phosphate 3-phosphatidyltransferase, mitochondrial (Pgs1, Q8R4R7); Phosphatidylglycerophosphatase and protein-tyrosine phosphatase 1 (Ptpmt1, Q66GT5); Phosphatidylglycerophosphatase and protein-tyrosine phosphatase 1 (Ptpmt1, Q9D622); Glycerol-3-phosphate acyltransferase; Cardiolipin synthase

Genes in the diagram:
Gpam, Crls1

Metabolites:
CDP-DG(14:0/14:0); CDP-DG(16:0/14:0); CL(16:0/16:1(9Z)/16:0/14:0); Coenzyme A; Cytidine monophosphate; Cytidine triphosphate; Dihydroxyacetone phosphate; Glycerol 3-phosphate; Hydrogen Ion; LysoPA(16:0/0:0); NAD; NADH; Oleoyl-CoA; PA(16:0/14:0); PG(16:0/16:0); PGP(16:0/14:0); Phosphate; Pyrophosphate; Tetradecanoyl-CoA ; Water

References:
PMID 3027100, PMID 3755721, PMID 3015943, PMID 1721057, PMID 16682971, PMID 16141072